A KEGG organism pathway
Organism: Agrobacterium sp. 13-2099-1-2 (Prokaryotes > Bacteria > Alphaproteobacteria > Agrobacterium)
Genes are placed on KEGG's reference pathway by orthology. The organism may not use every step.

Genes
nth (A6U84_20620): (GenBank) endonuclease III [K10773; EC 3.2.2.-, 4.2.99.18]
ung (A6U84_09985): (GenBank) uracil-DNA glycosylase [K03648; EC 3.2.2.27]
mutY (A6U84_02105): (GenBank) A/G-specific adenine glycosylase [K03575; EC 3.2.2.31]
A6U84_15645: DNA-3-methyladenine glycosylase [K03652; EC 3.2.2.21]
mutM (A6U84_13515): (GenBank) bifunctional DNA-formamidopyrimidine glycosylase/DNA-(apurinic or apyrimidinic site) lyase [K10563; EC 3.2.2.23, 4.2.99.18]
A6U84_16885: DNA-3-methyladenine glycosylase [K01247; EC 3.2.2.21]
A6U84_03060: uracil-DNA glycosylase [K21929; EC 3.2.2.27]
A6U84_08690: UdgX family uracil-DNA binding protein [K21929; EC 3.2.2.27]
xth (A6U84_06570): (GenBank) exodeoxyribonuclease III [K01142; EC 3.1.11.2]
A6U84_11620: exodeoxyribonuclease III [K01142; EC 3.1.11.2]
polA (A6U84_12510): (GenBank) DNA polymerase I [K02335; EC 2.7.7.7]
recJ (A6U84_05975): (GenBank) single-stranded-DNA-specific exonuclease RecJ [K07462; EC 3.1.-.-]
ligA (A6U84_08230): (GenBank) NAD-dependent DNA ligase LigA [K01972; EC 6.5.1.2]

The pathway described above: Base excision repair - Agrobacterium sp. 13-2099-1-2
KEGG pathway agrz03410
Class: Genetic Information Processing > Replication and repair
